nucleoside and nucleotide degradation (archaea) in Pseudomonas putida KT2440
Subsystem of RA10 (SystemsBioinformatics/pub-data), a genome-scale metabolic model of Pseudomonas putida KT2440. It holds 3 reactions and 1 gene.

reaction | equation | compartment | EC | gene rule | PMID
RXN0-5199: guanosine phosphorylase | guanosine + phosphate <-> guanine + alpha-D-ribose-1-phosphate | system | 2.4.2.15, 2.4.2.1 | PP_4248 | -
ADENPHOSPHOR-RXN: adenosine phosphorylase | adenosine + phosphate <-> adenine + alpha-D-ribose-1-phosphate | system | 2.4.2.1 | PP_4248 | -
URPHOS-RXN: uridine phosphorylase | phosphate + uridine <-> alpha-D-ribose-1-phosphate + uracil | system | 2.4.2.2, 2.4.2.3 | PP_4248 | -